One subsystem of Path2Models BMID000000142466, a genome-scale metabolic model of Staphylococcus aureus (strain 04-02981): 25 reactions and 27 genes.
The model assigns no subsystems; reactions are grouped by the KEGG pathway of their KEGG reaction, so a group may be only a fragment of its pathway. Arrows are two-way because the pipeline did not curate directions.

- H(+) + oxalatosuccinate(3-) <-> CO(2) + 2-oxoglutarate in the intracellular. oxalosuccinate carboxy-lyase (2-oxoglutarate-forming) (EC 1.1.1.41, 1.1.1.42, 4.1.1.-), encoded by SA2981_1653. KEGG R00268.
- 2 H(+) + CO(2) + 2 reduced ferredoxin + succinyl-CoA(5-) <-> CoA + 2 oxidized ferredoxin + 2-oxoglutarate in the intracellular. 2-oxoglutarate:ferredoxin oxidoreductase (decarboxylating) (EC 1.2.7.3), encoded by SA2981_1247 or SA2981_1248 or SA2981_1053 or SA2981_1366 or SA2981_1367 or SA2981_1477. KEGG R01197.
- 2 H(+) + 2-oxoglutarate + Thiamine diphosphate <-> CO(2) + 3-Carboxy-1-hydroxypropyl-ThPP in the intracellular. R00621 (EC 1.2.4.2), encoded by SA2981_1367 or SA2981_1053 or SA2981_1247 or SA2981_1248 or SA2981_1366 or SA2981_1477. KEGG R00621.
- [Dihydrolipoyllysine-residue succinyltransferase] S-succinyldihydrolipoyllysine + Thiamine diphosphate <-> 3-Carboxy-1-hydroxypropyl-ThPP + Enzyme N6-(lipoyl)lysine in the intracellular. R03316 (EC 1.2.4.2), encoded by SA2981_1367 or SA2981_1053 or SA2981_1247 or SA2981_1248 or SA2981_1366 or SA2981_1477. KEGG R03316.
- H(+) + [Dihydrolipoyllysine-residue acetyltransferase] S-acetyldihydrolipoyllysine + Thiamine diphosphate <-> 2-Hydroxyethyl-ThPP + Enzyme N6-(lipoyl)lysine in the intracellular. R03270 (EC 1.2.4.1), encoded by SA2981_1050 or SA2981_1051 or SA2981_1052 or SA2981_1053 or SA2981_1477. KEGG R03270.
- H(+) + H(+) + pyruvate + Thiamine diphosphate <-> CO(2) + 2-Hydroxyethyl-ThPP in the intracellular. pyruvate:thiamin diphosphate acetaldehydetransferase (decarboxylating) (EC 1.2.4.1, 2.2.1.6, 4.1.1.1), encoded by SA2981_1050 or SA2981_1051 or SA2981_1995 or SA2981_1996 or SA2981_2144 or SA2981_1052 or SA2981_1053 or SA2981_1477. KEGG R00014.
- CO(2) + ADP + phosphoenolpyruvate <-> ATP + oxaloacetate in the intracellular. ATP:oxaloacetate carboxy-lyase (transphosphorylating;phosphoenolpyruvate-forming) (EC 4.1.1.49), encoded by SA2981_1746. KEGG R00341.
- H2O + acetyl-CoA(4-) + oxaloacetate <-> H(+) + CoA + citrate in the intracellular. acetyl-CoA:oxaloacetate C-acetyltransferase (thioester-hydrolysing) (EC 2.3.3.1, 2.3.3.3, 4.1.3.7), encoded by SA2981_1654. KEGG R00351.
- H2O + cis-aconitate(3-) <-> citrate in the intracellular. citrate hydro-lyase (cis-aconitate-forming) (EC 4.2.1.3, 4.2.1.4), encoded by SA2981_1304. KEGG R01325.
- CoA + citrate + ATP <-> acetyl-CoA(4-) + oxaloacetate + ADP + phosphate in the intracellular. acetyl-CoA:oxaloacetate C-acetyltransferase [(pro-S)-carboxymethyl-forming, ADP-phosphorylating] (EC 2.3.3.8, 4.1.3.6), encoded by SA2981_1654. KEGG R00352.
- dihydrolipoylprotein + acetyl-CoA(4-) <-> CoA + [Dihydrolipoyllysine-residue acetyltransferase] S-acetyldihydrolipoyllysine in the intracellular. acetyl-CoA:enzyme N6-(dihydrolipoyl)lysine S-acetyltransferase (EC 2.3.1.12), encoded by SA2981_1052 or SA2981_1050 or SA2981_1051 or SA2981_1053 or SA2981_1477. KEGG R02569.
- H(+) + CO(2) + reduced ferredoxin + acetyl-CoA(4-) <-> CoA + oxidized ferredoxin + pyruvate in the intracellular. pyruvate:ferredoxin 2-oxidoreductase (CoA-acetylating) (EC 1.2.7.-, 1.2.7.1), encoded by SA2981_0226 or SA2981_1050 or SA2981_1051 or SA2981_1052 or SA2981_1053 or SA2981_1477. KEGG R01196.
- pyruvate + ATP + bicarbonate <-> H(+) + oxaloacetate + ADP + phosphate in the intracellular. Pyruvate:carbon-dioxide ligase (ADP-forming) (EC 6.4.1.1), encoded by SA2981_1071. KEGG R00344.
- H(+) + oxaloacetate + GTP <-> CO(2) + GDP(2-) + phosphoenolpyruvate in the intracellular. GTP:oxaloacetate carboxy-lyase (adding GTP;phosphoenolpyruvate-forming) (EC 4.1.1.32), encoded by SA2981_1746. KEGG R00431.
- H(+) + CO(2) + phosphoenolpyruvate + IDP <-> ITP(3-) + oxaloacetate in the intracellular. ITP:oxaloacetate carboxy-lyase (adding ITP; phosphoenolpyruvate-forming) (EC 4.1.1.32, 4.1.1.49), encoded by SA2981_1746. KEGG R00726.
- H(+) + phosphate + IDP + succinyl-CoA(5-) <-> CoA + succinate(2-) + ITP(3-) in the intracellular. Succinate:CoA ligase (IDP-forming) (EC 6.2.1.4), encoded by SA2981_1203 or SA2981_1204. KEGG R00727.
- ADP + phosphate + succinyl-CoA(5-) <-> CoA + succinate(2-) + ATP in the intracellular. Succinate:CoA ligase (ADP-forming) (EC 6.2.1.4, 6.2.1.5), encoded by SA2981_1203 or SA2981_1204. KEGG R00405.
- H(+) + CoA + succinate(2-) + GTP <-> GDP(2-) + phosphate + succinyl-CoA(5-) in the intracellular. Succinate:CoA ligase (GDP-forming) (EC 6.2.1.4), encoded by SA2981_1203 or SA2981_1204. KEGG R00432.
- dihydrolipoylprotein + succinyl-CoA(5-) <-> CoA + [Dihydrolipoyllysine-residue succinyltransferase] S-succinyldihydrolipoyllysine in the intracellular. succinyl-CoA:enzyme N6-(dihydrolipoyl)lysine S-succinyltransferase (EC 2.3.1.61), encoded by SA2981_1366 or SA2981_1053 or SA2981_1247 or SA2981_1248 or SA2981_1367 or SA2981_1477. KEGG R02570.
- succinate(2-) + Ubiquinone <-> Ubiquinol + fumarate(2-) in the intracellular. Succinate:ubiquinone oxidoreductase (EC 1.3.5.1), encoded by SA2981_1103 or SA2981_1104 or SA2981_1105. KEGG R02164.
- H2O + fumarate(2-) <-> (S)-malate in the intracellular. (S)-malate hydro-lyase (fumarate-forming) (EC 4.2.1.2), encoded by SA2981_1807. KEGG R01082.
- NAD(+) + isocitrate(3-) <-> NADH(2-) + CO(2) + 2-oxoglutarate in the intracellular. Isocitrate:NAD+ oxidoreductase (decarboxylating) (EC 1.1.1.286, 1.1.1.41), encoded by SA2981_1653. KEGG R00709.
- H(+) + NADH(2-) + Enzyme N6-(lipoyl)lysine <-> dihydrolipoylprotein + NAD(+) in the intracellular. enzyme N6-(dihydrolipoyl)lysine:NAD+ oxidoreductase (EC 1.8.1.4), encoded by SA2981_1053 or SA2981_1477 or SA2981_1247 or SA2981_1248 or SA2981_1366 or SA2981_1367 or SA2981_1474 or SA2981_1475 or SA2981_1476 or SA2981_1050 or SA2981_1051 or SA2981_1052. KEGG R07618.
- H(+) + oxalatosuccinate(3-) + NADPH <-> NADP(+) + isocitrate(3-) in the intracellular. Isocitrate:NADP+ oxidoreductase (EC 1.1.1.42), encoded by SA2981_1653. KEGG R01899.
- H2O + cis-aconitate(3-) <-> isocitrate(3-) in the intracellular. isocitrate hydro-lyase (cis-aconitate-forming) (EC 4.2.1.3), encoded by SA2981_1304. KEGG R01900.

Subsystem: Citrate cycle (TCA cycle)